SRR9274896.asm1 (Gibbons-Lab/2021_microbiome_course_data): Lysine metabolism
Organism: an organism or community that the file does not name
5 reactions and 3 genes.
The model file names no subsystems; reactions are grouped by the subsystem or pathway that their identifiers have in BiGG, VMH, KEGG or MetaCyc, so a group may be only a fragment of its pathway.

reaction | equation | compartment | EC | gene rule | PMID
APTNAT: 5-aminopentanoate:2-oxoglutarate aminotransferase | 5-Aminopentanoate + 2-Oxoglutarate <-> L-Glutamate + 5-Oxopentanoate | cytosol | 2.6.1.48 | k141_233_4 | -
OXPTNDH: Glutarate-semialdehyde:NAD+ oxidoreductase | H2O + NAD+ + 5-Oxopentanoate <-> Glutarate + 2 H+ + NADH | cytosol | 1.2.1.20 | - | -
GLCOAS: Glutaryl-CoA synthetase | ATP + CoA + Glutarate -> ADP + Glutaryl-CoA mitochondria + Phosphate | cytosol | 6.2.1.6 | k141_609_8 | -
GLCOASYNT: Glutaryl CoAdihydrolipoamide S succinyltransferase | S-Glutaryldihydrolipoamide + CoA <-> Dihydrolipoamide + Glutaryl-CoA mitochondria | cytosol | 2.3.1.61 | k141_163_2 | -
OXOADLR: 2 Oxoadipatelipoamde 2 oxidoreductase decarboxylating and acceptor succinylating | 2 Oxoadipate + H+ + Lipoamide -> S-Glutaryldihydrolipoamide + CO2 | cytosol | 1.2.4.2 | k141_163_2 | -